Cardiolipin Biosynthesis CL(16:1(9Z)/20:5(5Z,8Z,11Z,14Z,17Z)/16:1(9Z)/14:0) (SMP0285501)

Organism: Mus musculus
Category: Metabolite Pathway / Metabolic

Summary
Cardiolipin (CL) is an important component of the inner mitochondrial membrane where it constitutes about 20% of the total lipid composition. It is essential for the optimal function of numerous enzymes that are involved in mitochondrial energy metabolism (Wikipedia). Cardiolipin biosynthesis occurs mainly in the mitochondria, but there also exists an alternative synthesis route for CDP-diacylglycerol that takes place in the endoplasmic reticulum. This second route may supplement this pathway. All membrane-localized enzymes are coloured dark green in the image. First, dihydroxyacetone phosphate (or glycerone phosphate) from glycolysis is used by the cytosolic enzyme glycerol-3-phosphate dehydrogenase [NAD(+)] to synthesize sn-glycerol 3-phosphate. Second, the mitochondrial outer membrane enzyme glycerol-3-phosphate acyltransferase esterifies an acyl-group to the sn-1 position of sn-glycerol 3-phosphate to form 1-acyl-sn-glycerol 3-phosphate (lysophosphatidic acid or LPA). Third, the enzyme 1-acyl-sn-glycerol-3-phosphate acyltransferase converts LPA into phosphatidic acid (PA or 1,2-diacyl-sn-glycerol 3-phosphate) by esterifying an acyl-group to the sn-2 position of the glycerol backbone. PA is then transferred to the inner mitochondrial membrane to continue cardiolipin synthesis. Fourth, magnesium-dependent phosphatidate cytidylyltransferase catalyzes the conversion of PA into CDP-diacylglycerol. Fifth, CDP-diacylglycerol--glycerol-3-phosphate 3-phosphatidyltransferase synthesizes phosphatidylglycerophosphate (PGP). Sixth, phosphatidylglycerophosphatase and protein-tyrosine phosphatase dephosphorylates PGP to form phosphatidylglycerol (PG). Last, cardiolipin synthase catalyzes the synthesis of cardiolipin by transferring a phosphatidyl group from a second CDP-diacylglycerol to PG. It requires a divalent metal cation cofactor.

Proteins
Glycerol-3-phosphate dehydrogenase [NAD(+)], cytoplasmic (Gpd1, P13707); Glycerol-3-phosphate dehydrogenase [NAD(+)], cytoplasmic (Gpd1, Q5DTS5); 1-Acyl-sn-glycerol-3-phosphate acyltransferase epsilon (Agpat5, Q9D1E8); 1-acyl-sn-glycerol-3-phosphate acyltransferase epsilon (Agpat5, Q8CGN6); Phosphatidate cytidylyltransferase 2 (Cds2, Q99L43); Phosphatidate cytidylyltransferase 2 (Cds2, Q6NSU1); CDP-diacylglycerol--glycerol-3-phosphate 3-phosphatidyltransferase, mitochondrial (Pgs1, Q8BHF7); CDP-diacylglycerol--glycerol-3-phosphate 3-phosphatidyltransferase, mitochondrial (Pgs1, Q8R4R7); Phosphatidylglycerophosphatase and protein-tyrosine phosphatase 1 (Ptpmt1, Q66GT5); Phosphatidylglycerophosphatase and protein-tyrosine phosphatase 1 (Ptpmt1, Q9D622); Glycerol-3-phosphate acyltransferase; Cardiolipin synthase

Genes in the diagram
Gpam, Crls1

Metabolites
CDP-DG(16:1(9Z)/14:0); CDP-DG(16:1(9Z)/20:5(5Z,8Z,11Z,14Z,17Z)); Coenzyme A; Cytidine monophosphate; Cytidine triphosphate; Dihydroxyacetone phosphate; Eicosapentaenoyl-CoA; Glycerol 3-phosphate; Hydrogen Ion; LysoPA(16:1(9Z)/0:0); NAD; NADH; PA(16:1(9Z)/20:5(5Z,8Z,11Z,14Z,17Z)); PG(16:0/16:0); PGP(16:1(9Z)/20:5(5Z,8Z,11Z,14Z,17Z)); Phosphate; Pyrophosphate; Water

Reactions among these elements
1. Dihydroxyacetone phosphate + NADH => Glycerol 3-phosphate + NAD; catalysed by Glycerol-3-phosphate dehydrogenase [NAD(+)], cytoplasmic (Gpd1)
2. CDP-DG(16:1(9Z)/20:5(5Z,8Z,11Z,14Z,17Z)) + Glycerol 3-phosphate => PGP(16:1(9Z)/20:5(5Z,8Z,11Z,14Z,17Z)) + Cytidine monophosphate; catalysed by CDP-diacylglycerol--glycerol-3-phosphate 3-phosphatidyltransferase, mitochondrial
3. LysoPA(16:1(9Z)/0:0) + Eicosapentaenoyl-CoA => Coenzyme A + PA(16:1(9Z)/20:5(5Z,8Z,11Z,14Z,17Z)); catalysed by 1-Acyl-sn-glycerol-3-phosphate acyltransferase epsilon

References
PMID 3027100, PMID 3755721, PMID 3015943, PMID 1721057, PMID 16682971, PMID 16141072